Citric acid cycle in Leuconostoc mesenteroides
Subsystem of Leuconostoc_mesenteroides_subsp_cremoris_ATCC_19254 (opencobra/cobratoolbox), a genome-scale metabolic model of Leuconostoc mesenteroides. It holds 3 reactions and 3 genes.

1. Aconitase (ACONT), EC 4.2.1.3
   Citrate <=> Isocitrate  (cytosol)

2. isocitrate dehydrogenase (NADP) (ICDHyr), EC 1.1.1.42
   Isocitrate + NADP+ <=> 2-Oxoglutarate + CO2 + NADPH  (cytosol)

3. Citrate Lyase (CITL), EC 4.1.3.6
   Citrate => acetate + Oxaloacetate  (cytosol)
   Genes: 586220.3.peg.7 and 586220.3.peg.8 and 586220.3.peg.9